One subsystem of Path2Models BMID000000141622, a genome-scale metabolic model of Micromonospora aurantiaca (strain ATCC 27029 / DSM 43813 / JCM 10878 / NBRC 16125 / INA 9442): 16 reactions and 15 genes.
The model assigns no subsystems; reactions are grouped by the KEGG pathway of their KEGG reaction, so a group may be only a fragment of its pathway. Arrows are two-way because the pipeline did not curate directions.

1. D-Ribulose-5-phosphate 3-epimerase, EC 5.1.3.1
   D-xylulose 5-phosphate(2-) ⇌ D-ribulose 5-phosphate(2-)  (intracellular)
   Genes: Micau_2354 or MetaCyc_GHOD_2382_MONOMER

2. ATP:D-ribulose 5-phosphotransferase, EC 2.7.1.16, 2.7.1.47
   H(+) + D-ribulose 5-phosphate(2-) + ADP ⇌ ATP + D-Ribulose  (intracellular)
   Genes: Micau_3679

3. L-Arabinose aldose-ketose-isomerase, EC 5.3.1.4
   L-arabinopyranose ⇌ L-Ribulose  (intracellular)
   Genes: Micau_3673

4. ATP:L-ribulose 5-phosphotransferase, EC 2.7.1.16
   H(+) + ADP + L-ribulose 5-phosphate(2-) ⇌ L-Ribulose + ATP  (intracellular)
   Genes: Micau_3679

5. L-ribulose-5-phosphate 4-epimerase, EC 5.1.3.4
   D-xylulose 5-phosphate(2-) ⇌ L-ribulose 5-phosphate(2-)  (intracellular)
   Genes: Micau_3678 or MetaCyc_GHOD_3712_MONOMER

6. ATP:D-xylulose 5-phosphotransferase, EC 2.7.1.17
   H(+) + D-xylulose 5-phosphate(2-) + ADP ⇌ ATP + D-Xylulose  (intracellular)
   Genes: Micau_5047

7. D-xylose aldose-ketose-isomerase, EC 5.3.1.5
   D-xylose ⇌ D-Xylulose  (intracellular)
   Genes: Micau_5048

8. UTP:alpha-D-glucose-1-phosphate uridylyltransferase, EC 2.7.7.9
   H(+) + diphosphate(3-) + UDP-D-glucose(2-) ⇌ H(+) + UTP (3-) + alpha-D-glucose 1-phosphate(2-)  (intracellular)
   Genes: Micau_0710

9. D-glucuronate aldose-ketose-isomerase, EC 5.3.1.12
   D-glucopyranuronate ⇌ D-fructuronate  (intracellular)
   Genes: Micau_3548

10. D-Mannonate:NAD+ 5-oxidoreductase, EC 1.1.1.57
   H(+) + NADH(2-) + D-fructuronate ⇌ D-mannonate + NAD(+)  (intracellular)
   Genes: Micau_3550

11. D-mannonate hydro-lyase, EC 4.2.1.8
   H2O + 2-dehydro-3-deoxy-D-gluconate ⇌ D-mannonate  (intracellular)

12. UDP-glucose:NAD+ 6-oxidoreductase, EC 1.1.1.22
   H2O + UDP-D-glucose(2-) + 2 NAD(+) ⇌ 3 H(+) + 2 NADH(2-) + UDP-alpha-D-glucuronate(3-)  (intracellular)
   Genes: Micau_0940 or MetaCyc_GHOD_953_MONOMER

13. D-Galacturonate aldose-ketose-isomerase, EC 5.3.1.12
   D-Tagaturonate ⇌ alpha-D-galacturonate  (intracellular)
   Genes: Micau_3548

14. 2,5-dioxopentanoate:NADP+ 5-oxidoreductase, EC 1.2.1.-, 1.2.1.26, 1.2.1.3
   H2O + NADP(+) + 2,5-dioxopentanoate ⇌ 2 H(+) + 2-oxoglutarate + NADPH  (intracellular)
   Genes: Micau_0975

15. D-altronate hydro-lyase (2-dehydro-3-deoxy-D-gluconate-forming), EC 4.2.1.7
   H2O + 2-dehydro-3-deoxy-D-gluconate ⇌ D-altronate  (intracellular)

16. (1->4)-alpha-D-galacturonan reducing-end-disaccharide-lyase, EC 4.2.2.2, 4.2.2.9
   4-(4-deoxy-alpha-D-gluc-4-enuronosyl)-D-galacturonate + Pectate ⇌ Pectate  (intracellular)
   Genes: Micau_3552

Genes: Micau_2354, MetaCyc_GHOD_2382_MONOMER, Micau_3673, Micau_3679, Micau_3678, MetaCyc_GHOD_3712_MONOMER, Micau_5047, Micau_5048, Micau_0710, Micau_0940, MetaCyc_GHOD_953_MONOMER, Micau_3548, Micau_3550, Micau_3552, Micau_0975

Subsystem: Pentose and glucuronate interconversions